Generated by homology with MetaCyc database (JunGeng/Microbiota-D3): peptidoglycan biosynthesis II (staphylococci)
Organism: Streptococcus salivarius
4 reactions and 11 genes.

1. UDP-N-acetylmuramoyl-L-alanyl-D-glutamyl-meso-2,6-diaminopimelyl-D-alanyl-D-alanine:di-trans,poly-cis-undecaprenyl phosphate phospho-N-acetylmuramoyl-pentapeptide-transferase, EC 2.7.8.13
   UDP-N-acetyl-alpha-D-muramoyl-L-alanyl-gamma-D-glutamyl-L-lysyl-D-alanyl-D-alanine + di-trans,octa-cis-undecaprenyl phosphate ⇌ undecaprenyl-diphospho-N-acetylmuramoyl-L-alanyl-gamma-D-glutamyl-L-lysyl- D-alanyl-D-alanine + UMP  (system)
   Genes: WP_013991131.1

2. UDP-N-acetylglucosamine--N-acetylmuramyl-(pentapeptide) pyrophosphoryl-undecaprenol N-acetylglucosamine transferase, EC 2.4.1.227
   undecaprenyl-diphospho-N-acetylmuramoyl-L-alanyl-gamma-D-glutamyl-L-lysyl- D-alanyl-D-alanine + UDP-N-acetyl-alpha-D-glucosamine → ditrans,octacis-undecaprenyldiphospho-N-acetyl-(N-acetyl-beta-D-glucosaminyl)muramoyl-L-alanyl-gamma-D-glutamyl-L-lysyl-D-alanyl-D-alanine + H+ + UDP  (system)
   Genes: WP_038675730.1

3. peptidoglycan glycosyltransferase, EC 2.4.1.129
   2 ditrans,octacis-undecaprenyldiphospho-N-acetyl-(N-acetylglucosaminyl)muramoyl-L-alanyl-gamma-D-isoglutaminyl-L-lysyl-(glycyl)5-D-alanyl-D-alanine → a peptidoglycan dimer (S. aureus) + H+ + di-trans,octa-cis-undecaprenyl diphosphate  (system)
   Genes: WP_038675226.1 or WP_038675252.1 or WP_038676865.1

4. peptidoglycan DD transpeptidase, EC 3.4.16.4
   2 a peptidoglycan dimer (S. aureus) → a peptidoglycan with D,D cross-link (S. aureus) + D-alanine  (system)
   Genes: WP_022496763.1 or WP_038675226.1 or WP_038675252.1 or WP_038675590.1 or WP_038675979.1 or WP_038675982.1 or WP_038676715.1 or WP_038676865.1 or WP_080730924.1

Genes: WP_038675730.1, WP_013991131.1, WP_038675226.1, WP_038675252.1, WP_038676865.1, WP_022496763.1, WP_038675590.1, WP_038675979.1, WP_038675982.1, WP_038676715.1, WP_080730924.1